Purine and Pyrimidine Biosynthesis in an organism or community that the file does not name
Subsystem of iJN678_acetate (SBGlab/PROMICON), a genome-scale metabolic model of an organism or community that the file does not name. It holds 20 reactions and 20 genes.
The model file names no subsystems; reactions are grouped by the subsystem or pathway that their identifiers have in BiGG, VMH, KEGG or MetaCyc, so a group may be only a fragment of its pathway.

- L-Aspartate + Carbamoyl phosphate → H+ + Phosphate + N-Carbamoyl-L-aspartate in the cytosol. Aspartate carbamoyltransferase (EC 2.1.3.2), encoded by SGL_RS10555.
- H2O + (S)-Dihydroorotate ⇌ H+ + N-Carbamoyl-L-aspartate in the cytosol. Dihydroorotase (EC 3.5.2.3), encoded by SGL_RS03805 or SGL_RS12080.
- L-Aspartate + IMP + GTP → 2 H+ + N6-(1,2-Dicarboxyethyl)-AMP + GDP + Phosphate in the cytosol. Adenylosuccinate synthase (EC 6.3.4.4), encoded by SGL_RS05700.
- N6-(1,2-Dicarboxyethyl)-AMP ⇌ Fumarate + AMP in the cytosol. Adenylsuccinate lyase (EC 4.3.2.2), encoded by SGL_RS11780.
- (S)-2-[5-Amino-1-(5-phospho-D-ribosyl)imidazole-4-carboxamido]succinate ⇌ 5-Amino-1-(5-Phospho-D-ribosyl)imidazole-4-carboxamide + Fumarate in the cytosol. Adenylosuccinate lyase (EC 4.3.2.2), encoded by SGL_RS11780.
- 5-Amino-1-(5-Phospho-D-ribosyl)imidazole-4-carboxamide + 10-Formyltetrahydrofolate ⇌ 5-Formamido-1-(5-phospho-D-ribosyl)imidazole-4-carboxamide + 5,6,7,8-Tetrahydrofolate in the cytosol. Phosphoribosylaminoimidazolecarboxamide formyltransferase (EC 2.1.2.3), encoded by SGL_RS18300.
- H2O + IMP ⇌ 5-Formamido-1-(5-phospho-D-ribosyl)imidazole-4-carboxamide in the cytosol. IMP cyclohydrolase (EC 2.1.2.3, 3.5.4.10), encoded by SGL_RS18300.
- 10-Formyltetrahydrofolate + N1-(5-Phospho-D-ribosyl)glycinamide ⇌ H+ + 5,6,7,8-Tetrahydrofolate + N2-Formyl-N1-(5-phospho-D-ribosyl)glycinamide in the cytosol. Phosphoribosylglycinamide formyltransferase (EC 2.1.2.2), encoded by SGL_RS14055.
- H2O + ATP + L-Glutamine + N2-Formyl-N1-(5-phospho-D-ribosyl)glycinamide → ADP + H+ + Phosphate + L-Glutamate + 2-(Formamido)-N1-(5-phospho-D-ribosyl)acetamidine in the cytosol. Phosphoribosylformylglycinamidine synthase (EC 6.3.5.3), encoded by SGL_RS02220 and SGL_RS15525 and SGL_RS15530.
- ATP + 2-(Formamido)-N1-(5-phospho-D-ribosyl)acetamidine → ADP + 2 H+ + Phosphate + 5-amino-1-(5-phospho-D-ribosyl)imidazole in the cytosol. Phosphoribosylaminoimidazole synthase (EC 6.3.3.1), encoded by SGL_RS15145.
- H2O + ATP + L-Glutamine + UTP → ADP + 2 H+ + Phosphate + L-Glutamate + CTP in the cytosol. CTP synthase (glutamine) (EC 6.3.4.2), encoded by SGL_RS10805.
- H2O + IMP + NAD+ → H+ + NADH + Xanthosine 5'-phosphate in the cytosol. IMP dehydrogenase (EC 1.1.1.205), encoded by SGL_RS08785.
- ATP + Ammonium + Xanthosine 5'-phosphate → GMP + 2 H+ + Diphosphate + AMP in the cytosol. GMP synthase (EC 6.3.5.2), encoded by SGL_RS13520.
- H2O + ATP + L-Glutamine + Xanthosine 5'-phosphate → GMP + 2 H+ + Diphosphate + L-Glutamate + AMP in the cytosol. GMP synthase (EC 6.3.5.2), encoded by SGL_RS13520.
- O2 + (S)-Dihydroorotate ⇌ Orotate + Hydrogen peroxide in the cytosol. Dihydoorotic acid dehydrogenase  irreversible (EC 1.3.99.11), encoded by SGL_RS17005.
- Diphosphate + Orotidine 5'-phosphate ⇌ 5-Phospho-alpha-D-ribose 1-diphosphate + Orotate in the cytosol. Orotate phosphoribosyltransferase (EC 2.4.2.10), encoded by SGL_RS12840.
- H2O + 5-Phospho-alpha-D-ribose 1-diphosphate + L-Glutamine → Diphosphate + L-Glutamate + 5-Phospho-beta-D-ribosylamine in the cytosol. Glutamine phosphoribosyldiphosphate amidotransferase (EC 2.4.2.14), encoded by SGL_RS13120.
- ATP + Glycine + 5-Phospho-beta-D-ribosylamine → ADP + H+ + Phosphate + N1-(5-Phospho-D-ribosyl)glycinamide in the cytosol. Phosphoribosylglycinamide synthase (EC 6.3.4.13), encoded by SGL_RS10950.
- H+ + Orotidine 5'-phosphate → CO2 + UMP in the cytosol. Orotidine-5'-phosphate decarboxylase (EC 4.1.1.23), encoded by SGL_RS08270.
- ATP + L-Aspartate + 5-amino-1-(5-phospho-D-ribosyl)imidazole-4-carboxylate ⇌ ADP + H+ + (S)-2-[5-Amino-1-(5-phospho-D-ribosyl)imidazole-4-carboxamido]succinate + Phosphate in the cytosol. Phosphoribosylaminoimidazolesuccinocarboxamide synthase (EC 6.3.2.6), encoded by SGL_RS06690.